output_orthofinder_from_IAI1 (PaulineGHG/aucomana): 2'-deoxy-alpha-D-ribose 1-phosphate degradation
Organism: an organism or community that the file does not name
3 reactions and 5 genes.

- 2-deoxy-α-D-ribose 1-phosphate ⇌ 2-deoxy-D-ribose 5-phosphate in the cytosol. D-deoxyribose 1,5-phosphomutase, encoded by (c4150) or (c5467).
- 2-deoxy-D-ribose 5-phosphate ⇌ acetaldehyde + D-glyceraldehyde 3-phosphate in the cytosol. 2-deoxyribose-5-phosphate aldolase, NAD(P)-linked, encoded by c5465.
- acetaldehyde + CoA + NAD+ ⇌ acetyl-CoA + NADH + H+ in the cytosol. fused acetaldehyde-CoA dehydrogenase; iron-dependent alcohol dehydrogenase; pyruvate-formate lyase deactivase, encoded by c2980 and c4534.